Purine metabolism in Streptococcus suis
Subsystem of 1307.4627 (emmamglass/PATHGENN), a genome-scale metabolic model of Streptococcus suis. It holds 80 reactions and 82 genes.
The model file names no subsystems; reactions are grouped by the subsystem or pathway that their identifiers have in BiGG, VMH, KEGG or MetaCyc, so a group may be only a fragment of its pathway.
Gene identifiers with a prefix, such as sup:YYK_04345, appear to be sequence matches in KEGG and can belong to other species.

1. Gtp Diphosphokinase, EC 2.7.6.5
   GTP + ATP <=> AMP + Guanosine 5'-triphosphate,3'-diphosphate + 2 H+  (cytosol)
   Genes: sup:YYK_04345 or sst:SSUST3_1933

2. Guanosine-5'-Triphosphate,3'-Diphosphate Pyrophosphatase, EC 3.6.1.11, 3.6.1.40
   H2O + Guanosine 5'-triphosphate,3'-diphosphate => Guanosine 3',5'-bis(diphosphate) + Phosphate + H+  (cytosol)
   Genes: tav:G4V39_10830

3. Guanosine-3',5'-bis(diphosphate) 3'-pyrophosphohydrolase, EC 3.1.7.2
   H2O + Guanosine 3',5'-bis(diphosphate) => PPi + GDP  (cytosol)
   Genes: sst:SSUST3_1933

4. 3.6.4.9-RXN, EC 3.6.1.15, 3.6.1.3, 3.6.1.5
   H2O + ATP => ADP + Phosphate + H+  (cytosol)
   Genes: srp:SSUST1_0574 or saf:SULAZ_1426 or cbei:LF65_00678 or ssus:NJAUSS_1288 or ssut:TL13_0615 or abae:CL176_10830 or sst:SSUST3_0226 or ssu:SSU05_0222 or salt:AO058_07370

5. 2',3'-Cyclic GMP 3'-nucleotidohydrolase, EC 3.1.4.16
   2',3'-Cyclic GMP + H2O <=> Gp + H+  (cytosol)
   Genes: sst:SSUST3_1934 or bcir:C2I06_22655 or ssus:NJAUSS_0941

6. 3'-nucleotidase (GMP), EC 3.1.3.6
   H2O + Gp => Guanosine + Phosphate  (cytosol)
   Genes: sst:SSUST3_1934 or bcir:C2I06_22655 or ssus:NJAUSS_0941

7. 5'-AMP nucleotidase, EC 3.1.3.5
   H2O + GMP <=> Phosphate + Guanosine  (cytosol)
   Genes: sgo:SGO_0096 or sgg:SGGBAA2069_c11720 or paeq:R50912_06795 or sst:SSUST3_1947 or tco:Theco_1499 or bcir:C2I06_22655 or ssus:NJAUSS_0941 or bih:BIP78_1623 or ssui:T15_1540

8. 2',3'-Cyclic AMP 3'-nucleotidohydrolase, EC 3.1.4.16
   2',3'-Cyclic AMP + H2O <=> 3'-AMP + H+  (cytosol)
   Genes: sst:SSUST3_1934 or bcir:C2I06_22655 or ssus:NJAUSS_0941

9. 3'-Adenosine monophosphate phosphohydrolase, EC 3.1.3.6
   H2O + 3'-AMP => Adenosine + Phosphate  (cytosol)
   Genes: sst:SSUST3_1934 or bcir:C2I06_22655 or ssus:NJAUSS_0941

10. Purine Nucleoside Phosphorylase, EC 2.4.2.1
   Phosphate + Adenosine <=> Adenine + Ribose 1-phosphate  (cytosol)
   Genes: ssa:SSA_2046 or ssb:SSUBM407_1344 or sst:SSUST3_1309

11. ADENPRIBOSYLTRAN-RXN, EC 2.4.2.7, 2.4.2.8
   PRPP + Adenine => PPi + AMP + H+  (cytosol)
   Genes: syf:Synpcc7942_2454 or ssb:SSUBM407_0650 or sst:SSUST3_0014

12. Deoxyadenosine:orthophosphate ribosyltransferase, EC 2.4.2.1
   Adenine + deoxyribose-1-phosphate => Phosphate + Deoxyadenosine  (cytosol)
   Genes: ssa:SSA_2046 or ssb:SSUBM407_1344 or sst:SSUST3_1309

13. Deoxyadenosine Aminohydrolase, EC 3.5.4.4
   H2O + H+ + Deoxyadenosine <=> NH3 + Deoxyinosine  (cytosol)
   Genes: ssut:TL13_1233

14. Inosine:Phosphate Alpha-D-Ribosyltransferase, EC 2.4.2.1, 2.4.2.15
   HYXN + Ribose 1-phosphate => Phosphate + Inosine  (cytosol)
   Genes: ssa:SSA_2046 or ssb:SSUBM407_1344 or sst:SSUST3_1309

15. 5'-AMP nucleotidase, EC 3.1.3.5, 3.1.3.99
   H2O + IMP <=> Inosine + Phosphate  (cytosol)
   Genes: sgo:SGO_0096 or sgg:SGGBAA2069_c11720 or paeq:R50912_06795 or sst:SSUST3_1947 or tco:Theco_1499 or bcir:C2I06_22655 or ssus:NJAUSS_0941 or bih:BIP78_1623 or ssui:T15_1540

16. Adenosine Deaminase, EC 3.5.4.4
   H2O + H+ + Adenosine <=> NH3 + Inosine  (cytosol)
   Genes: ssut:TL13_1233

17. Xanthosine:Orthophosphate Ribosyltransferase, EC 2.4.2.-, 2.4.2.1
   XAN + Ribose 1-phosphate => Phosphate + Xanthosine  (cytosol)
   Genes: ssa:SSA_2046 or ssb:SSUBM407_1344 or sst:SSUST3_1309

18. Purine Nucleoside Phosphorylase, EC 2.4.2.1, 2.4.2.15
   Guanine + Ribose 1-phosphate => Phosphate + Guanosine  (cytosol)
   Genes: ssa:SSA_2046 or ssb:SSUBM407_1344 or sst:SSUST3_1309

19. Sulfate Adenylyltransferase, EC 2.7.7.4
   APS + PPi => Sulfate + ATP  (cytosol)
   Genes: brk:CWS35_01960 or bsym:CIT39_26695 or ksc:CD178_02331 or gur:Gura_3828 or bob:GN304_01215 or cfm:BJL90_12025 or bvl:BF3285c1_0489

20. Adenylylsulfate Kinase, EC 2.7.1.25
   ATP + APS <=> 3-phosphoadenylylsulfate + ADP + H+  (cytosol)
   Genes: brk:CWS35_01960 or bsym:CIT39_26695 or ksc:CD178_02331 or gur:Gura_3828 or bob:GN304_01215 or cfm:BJL90_12025 or bvl:BF3285c1_0489

21. 5-carboxyamino-1-(5-phospho-D-ribosyl)imidazole carboxymutase, EC 5.4.99.18
   5'-Phosphoribosyl-4-carboxy-5-aminoimidazole => 5-phosphoribosyl-5-carboxyaminoimidazole + H+  (cytosol)
   Genes: ssk:SSUD12_0041

22. Atp:Damp Phosphotransferase, EC 2.7.4.11, 2.7.4.3
   dAMP + ATP + H+ <=> dADP + ADP  (cytosol)
   Genes: ssb:SSUBM407_0090

23. 2'-Deoxyadenosine 5'-diphosphate:oxidized-thioredoxin, EC 1.17.4.1
   ADP + trdrd <=> H2O + dADP + trdox  (cytosol)
   Genes: abi:Aboo_1160 or thm:CL1_0862 or ssb:SSUBM407_0740 or sst:SSUST3_1221 or jpo:G7058_09485

24. Dadp Phosphotransferase, EC 2.7.4.6
   ATP + dADP <=> dATP + ADP  (cytosol)
   Genes: mig:Metig_1455 or ssq:SSUD9_0988

25. dATP:pyruvate 2-O-phosphotransferase, EC 2.7.1.40
   Phosphoenolpyruvate + H+ + dADP <=> Pyruvate + dATP  (cytosol)
   Genes: ssk:SSUD12_1393

26. GTP:pyruvate 2-O-phosphotransferase, EC 2.7.1.40
   GDP + Phosphoenolpyruvate + H+ <=> Pyruvate + GTP  (cytosol)
   Genes: ssk:SSUD12_1393

27. dATP:pyruvate O2-phosphotransferase, EC 2.7.1.40
   Phosphoenolpyruvate + H+ + dGDP <=> Pyruvate + dGTP  (cytosol)
   Genes: ssk:SSUD12_1393

28. dGTP triphosphohydrolase, EC 3.1.5.1
   dGTP + H2O <=> Triphosphate + Deoxyguanosine + H+  (cytosol)
   Genes: ssv:SSU98_0348 or trb:HB776_06920 or ssb:SSUBM407_0317

29. Dgdp Phosphotransferase, EC 2.7.4.6
   ATP + dGDP <=> ADP + dGTP  (cytosol)
   Genes: mig:Metig_1455 or ssq:SSUD9_0988

30. 2'-Deoxyguanosine 5'-triphosphate diphosphohydrolase, EC 3.6.1.-, 3.6.1.19
   H2O + dGTP => PPi + 2 H+ + dGMP  (cytosol)
   Genes: ntr:B0W44_04475 or ssb:SSUBM407_1590

31. 2'-Deoxyguanosine 5'-monophosphate phosphohydrolase, EC 3.1.3.5
   dGMP + H2O => Deoxyguanosine + Phosphate  (cytosol)
   Genes: sgo:SGO_0096 or sgg:SGGBAA2069_c11720 or paeq:R50912_06795 or sst:SSUST3_1947 or tco:Theco_1499 or bcir:C2I06_22655 or ssus:NJAUSS_0941 or bih:BIP78_1623 or ssui:T15_1540

32. Dgmp Phosphotransferase, EC 2.7.4.12, 2.7.4.8
   ATP + H+ + dGMP <=> ADP + dGDP  (cytosol)
   Genes: sst:SSUST3_0417

33. 2'-Deoxyguanosine 5'-diphosphate:oxidized-thioredoxin, EC 1.17.4.1
   GDP + trdrd <=> dGDP + H2O + trdox  (cytosol)
   Genes: abi:Aboo_1160 or thm:CL1_0862 or ssb:SSUBM407_0740 or sst:SSUST3_1221 or jpo:G7058_09485

34. Adenylokinase, EC 2.7.4.3
   ATP + AMP + H+ <=> 2 ADP  (cytosol)
   Genes: ssb:SSUBM407_0090

35. 5'-Nucleotidase, EC 3.1.3.5
   H2O + AMP => Phosphate + Adenosine  (cytosol)
   Genes: sgo:SGO_0096 or sgg:SGGBAA2069_c11720 or paeq:R50912_06795 or sst:SSUST3_1947 or tco:Theco_1499 or bcir:C2I06_22655 or ssus:NJAUSS_0941 or bih:BIP78_1623 or ssui:T15_1540

36. 2'-Deoxyadenosine 5'-monophosphate phosphohydrolase, EC 3.1.3.5
   H2O + dAMP => Deoxyadenosine + Phosphate  (cytosol)
   Genes: sgo:SGO_0096 or sgg:SGGBAA2069_c11720 or paeq:R50912_06795 or sst:SSUST3_1947 or tco:Theco_1499 or bcir:C2I06_22655 or ssus:NJAUSS_0941 or bih:BIP78_1623 or ssui:T15_1540

37. Adp-Ribose Pyrophosphatase, EC 3.6.1.-, 3.6.1.13, 3.6.1.21
   ADPribose + H2O => AMP + 2 H+ + ribose-5-phosphate  (cytosol)
   Genes: pvo:PVOR_12075 or ssb:SSUBM407_1473

38. ATP:IDP phosphotransferase, EC 2.7.4.6
   IDP + ATP <=> ITP + ADP  (cytosol)
   Genes: mig:Metig_1455 or ssq:SSUD9_0988

39. Inosine 5'-triphosphate pyrophosphohydrolase, EC 3.6.1.-, 3.6.1.19, 3.6.1.8
   H2O + ITP => PPi + 2 H+ + IMP  (cytosol)
   Genes: ntr:B0W44_04475 or ssb:SSUBM407_1590

40. IMP dehydrogenase, EC 1.1.1.205
   IMP + H2O + NAD <=> XMP + NADH + H+  (cytosol)
   Genes: mfv:Mfer_0194 or ssuy:YB51_10015

41. Xanthosine 5'-Phosphate Phosphohydrolase, EC 3.1.3.5
   H2O + XMP => Xanthosine + Phosphate  (cytosol)
   Genes: sgo:SGO_0096 or sgg:SGGBAA2069_c11720 or paeq:R50912_06795 or sst:SSUST3_1947 or tco:Theco_1499 or bcir:C2I06_22655 or ssus:NJAUSS_0941 or bih:BIP78_1623 or ssui:T15_1540

42. Gmp Synthetase, EC 6.3.4.1, 6.3.5.2
   ATP + NH3 + XMP => PPi + AMP + 3 H+ + GMP  (cytosol)
   Genes: ssb:SSUBM407_1031

43. Inosine-5'-Phosphate:Nadp+ Oxidoreductase (Aminating), EC 1.6.6.8, 1.7.1.7
   GMP + NADPH + 2 H+ => NADP + NH3 + IMP  (cytosol)
   Genes: ssk:SSUD12_0971

44. ADENYLOSUCCINATE-SYNTHASE-RXN, EC 6.3.4.4
   GTP + L-Aspartate + IMP => Adenylosuccinate + Phosphate + GDP + 2 H+  (cytosol)
   Genes: sst:SSUST3_1806

45. 6-N-(1,2-dicarboxyethyl)AMP AMP-lyase, EC 4.3.2.2
   Adenylosuccinate <=> AMP + Fumarate  (cytosol)
   Genes: sst:SSUST3_0043

46. 6-N-(1,2-Dicarboxyethyl)Amp Amp-Lyase, EC 4.3.2.2
   SAICAR <=> Fumarate + AICAR  (cytosol)
   Genes: sst:SSUST3_0043

47. 10-Formyltetrahydrofolate:5'-phosphoribosyl-5-amino-4-, EC 2.1.2.3
   10-Formyltetrahydrofolate + AICAR <=> FAICAR + Tetrahydrofolate  (cytosol)
   Genes: sst:SSUST3_0034

48. Phosphoribosylglycinamide Formyltransferase, EC 2.1.2.2
   10-Formyltetrahydrofolate + GAR <=> H+ + Tetrahydrofolate + N-Formyl-GAR  (cytosol)
   Genes: sst:SSUST3_0033

49. Phosphoribosylformylglycinamidine Synthase, EC 6.3.5.3
   L-Glutamine + N-Formyl-GAR + H2O + ATP => 5'-Phosphoribosylformylglycinamidine + ADP + Phosphate + L-Glutamate + H+  (cytosol)
   Genes: ssq:SSUD9_0029

50. Phosphoribosylformylglycinamidine Cyclo-Ligase, EC 6.3.3.1
   ATP + 5'-Phosphoribosylformylglycinamidine <=> ADP + Phosphate + H+ + AIR  (cytosol)
   Genes: sst:SSUST3_0032 or clt:CM240_2724

51. 5-Amino-1-(5-Phospho-D-Ribosyl)Imidazole:Carbon-Dioxide Ligase (Adp-Forming), EC 6.3.4.18
   AIR + ATP + H2CO3 => 5-phosphoribosyl-5-carboxyaminoimidazole + ADP + Phosphate + 2 H+  (cytosol)
   Genes: sst:SSUST3_0041

52. IMP 1,2-hydrolase (decyclizing), EC 2.1.2.3, 3.5.4.10
   FAICAR => H2O + IMP  (cytosol)
   Genes: sst:SSUST3_0034

53. Guanylate Kinase, EC 2.7.4.8
   ATP + H+ + GMP <=> ADP + GDP  (cytosol)
   Genes: sst:SSUST3_0417

54. GMP synthase, EC 6.3.5.2
   H2O + ATP + L-Glutamine + XMP => PPi + AMP + L-Glutamate + 3 H+ + GMP  (cytosol)
   Genes: ssb:SSUBM407_1031

55. ATP:ADP phosphatransferase
   =>
   Genes: mig:Metig_1455 or ssq:SSUD9_0988 Closed in the default model.

56. Gdp Phosphotransferase, EC 2.7.4.6
   ATP + GDP <=> ADP + GTP  (cytosol)
   Genes: mig:Metig_1455 or ssq:SSUD9_0988

57. Atp:Didp Phosphotransferase, EC 2.7.4.6
   dIDP + ATP <=> dITP + ADP  (cytosol)
   Genes: mig:Metig_1455 or ssq:SSUD9_0988

58. 2'-Deoxyinosine-5'-triphosphate pyrophosphohydrolase, EC 3.6.1.-, 3.6.1.19
   H2O + dITP => dIMP + PPi + 2 H+  (cytosol)
   Genes: ntr:B0W44_04475 or ssb:SSUBM407_1590

59. Diphosphate 5-Phospho-Alpha-D-Ribosyltransferase, EC 2.4.2.22, 2.4.2.7, 2.4.2.8
   Guanine + PRPP => PPi + H+ + GMP  (cytosol)
   Genes: syf:Synpcc7942_2454 or ssb:SSUBM407_0650 or sst:SSUST3_0014 or wko:WKK_04270

60. 1-(5'-Phosphoribosyl)-5-Amino-4-Imidazolecarboxamide:Pyrophosphate Phosphoribosyltransferase, EC 2.4.2.7
   5-Amino-4-imidazolecarboxyamide + PRPP => AICAR + PPi + H+  (cytosol)
   Genes: syf:Synpcc7942_2454 or ssb:SSUBM407_0650

61. Adenylate Cyclase, Nucleus, EC 4.6.1.1
   ATP => cAMP + PPi + H+  (cytosol)
   Genes: lfs:HFV01_24045 or rhl:LPU83_pLPU83d0820 or aba:Acid345_2395 or len:LEP3755_10520 or ter:Tery_3412

62. Adenosine 3',5'-Phosphate 5'-Nucleotidohydrolase, Nucleus, EC 3.1.4.17, 3.1.4.53
   H2O + cAMP => AMP + H+  (cytosol)
   Genes: halg:HUG10_17610

63. Guanylate Cyclase, Nucleus, EC 4.6.1.1, 4.6.1.2
   GTP => cGMP + PPi + H+  (cytosol)
   Genes: lfs:HFV01_24045 or rhl:LPU83_pLPU83d0820 or aba:Acid345_2395 or len:LEP3755_10520 or ter:Tery_3412

64. GTP diphosphohydrolase (diphosphate-forming), EC 3.6.1.19, 3.6.1.8
   H2O + GTP => PPi + 2 H+ + GMP  (cytosol)
   Genes: ntr:B0W44_04475 or ssb:SSUBM407_1590

65. Deoxyguanosine:orthophosphate ribosyltransferase, EC 2.4.2.1, 2.4.2.4
   deoxyribose-1-phosphate + Guanine => Phosphate + Deoxyguanosine  (cytosol)
   Genes: ssa:SSA_2046 or ssb:SSUBM407_1344 or sst:SSUST3_1309

66. Deoxyinosine:orthophosphate ribosyltransferase, EC 2.4.2.1, 2.4.2.4
   HYXN + deoxyribose-1-phosphate => Deoxyinosine + Phosphate  (cytosol)
   Genes: ssa:SSA_2046 or ssb:SSUBM407_1344 or sst:SSUST3_1309

67. Urate,Nadh:Oxygen Oxidoreductase (5-Hydroxyisourate Forming), EC 1.14.13.113
   Urate + NADH + O2 + H+ => 5-Hydroxyisourate + H2O + NAD  (cytosol)
   Genes: kgy:EHF36_08190

68. Glutamine Ribosylpyrophosphate 5-Phosphate Amidotransferase, EC 2.4.2.14
   H2O + L-Glutamine + PRPP => 5-Phosphoribosylamine + PPi + L-Glutamate + H+  (cytosol)
   Genes: ssq:SSUD9_0030

69. Phosphoribosylglycinamide Synthetase, EC 6.3.4.13
   ATP + Glycine + 5-Phosphoribosylamine => ADP + Phosphate + H+ + GAR  (cytosol)
   Genes: ssq:SSUD9_0038

70. APS:ATP adenylyltransferase, EC 2.7.7.53
   ATP + APS => AppppA + Sulfate + H+  (cytosol)
   Genes: erd:G7062_09790 or mmal:CKJ54_13250

71. P1,P4-Bis(5'-Adenosyl)-Tetraphosphate Adenylohydrolase, EC 3.6.1.17, 3.6.1.61
   H2O + AppppA <=> ATP + AMP + H+  (cytosol)
   Genes: pyw:PYWP30_01139

72. Bis(5'-Nucleosyl)-Tetraphosphatase (Symmetrical), EC 3.6.1.41
   H2O + AppppA <=> 2 ADP  (cytosol)
   Genes: cfu:CFU_0805

73. ADP:ATP adenylyltransferase, EC 2.7.7.53
   ATP + ADP => Phosphate + H+ + AppppA  (cytosol)
   Genes: erd:G7062_09790 or mmal:CKJ54_13250

74. ATP:carbamate phosphotransferase, EC 2.7.2.2
   ADP + 2 H+ + Carbamoylphosphate => ATP + CO2 + NH3  (cytosol)
   Genes: ssu:SSU05_0627

75. P1,P4-Bis(5'-nucleosyl)-tetraphosphate nucleotidohydrolase, EC 3.6.1.17
   XppppX + H2O => H+ + XMP + XTP  (cytosol)
   Genes: pyw:PYWP30_01139

76. XTP pyrophosphohydrolase, EC 3.6.1.-, 3.6.1.19, 3.6.1.66
   XTP + H2O => PPi + 2 H+ + XMP  (cytosol)
   Genes: ntr:B0W44_04475 or ssb:SSUBM407_1590

77. Bis(5'-Nucleosyl)-Tetraphosphatase (Asymmetrical), EC 3.6.1.17
   GppppG + H2O => GTP + H+ + GMP  (cytosol)
   Genes: pyw:PYWP30_01139

78. Hypoxanthine Phosphoribosyltransferase, EC 2.4.2.8
   PRPP + HYXN => PPi + H+ + IMP  (cytosol)
   Genes: sst:SSUST3_0014

79. Xmp:Pyrophosphate Phosphoribosyltransferase, EC 2.4.2.22, 2.4.2.8
   PRPP + XAN => PPi + H+ + XMP  (cytosol)
   Genes: sst:SSUST3_0014 or wko:WKK_04270

80. Phosphoribosylaminoimidazole-Succinocarboxamide Synthetase, EC 6.3.2.6
   ATP + L-Aspartate + 5'-Phosphoribosyl-4-carboxy-5-aminoimidazole => SAICAR + ADP + Phosphate + 2 H+  (cytosol)
   Genes: sst:SSUST3_0029

Genes: sup:YYK_04345, sst:SSUST3_1933, srp:SSUST1_0574, saf:SULAZ_1426, cbei:LF65_00678, ssus:NJAUSS_1288, ssut:TL13_0615, abae:CL176_10830, sst:SSUST3_0226, ssu:SSU05_0222, salt:AO058_07370, sst:SSUST3_1934, bcir:C2I06_22655, ssus:NJAUSS_0941, brk:CWS35_01960, bsym:CIT39_26695, ksc:CD178_02331, gur:Gura_3828, bob:GN304_01215, cfm:BJL90_12025, bvl:BF3285c1_0489, ssk:SSUD12_0041, mfv:Mfer_0194, ssuy:YB51_10015, ssb:SSUBM407_0090, abi:Aboo_1160, thm:CL1_0862, ssb:SSUBM407_0740, sst:SSUST3_1221, jpo:G7058_09485, ssk:SSUD12_0971, sst:SSUST3_0041, sgo:SGO_0096, sgg:SGGBAA2069_c11720, paeq:R50912_06795, sst:SSUST3_1947, tco:Theco_1499, bih:BIP78_1623, ssui:T15_1540, ssq:SSUD9_0029, sst:SSUST3_1806, ssv:SSU98_0348, trb:HB776_06920, ssb:SSUBM407_0317, pvo:PVOR_12075, ssb:SSUBM407_1473, sst:SSUST3_0032, clt:CM240_2724, mig:Metig_1455, ssq:SSUD9_0988, syf:Synpcc7942_2454, ssb:SSUBM407_0650, sst:SSUST3_0014, wko:WKK_04270, lfs:HFV01_24045, rhl:LPU83_pLPU83d0820, aba:Acid345_2395, len:LEP3755_10520, ter:Tery_3412, ntr:B0W44_04475, ssb:SSUBM407_1590, sst:SSUST3_0033, ssa:SSA_2046, ssb:SSUBM407_1344, sst:SSUST3_1309, kgy:EHF36_08190, ssut:TL13_1233, ssq:SSUD9_0030, erd:G7062_09790, mmal:CKJ54_13250, halg:HUG10_17610, tav:G4V39_10830, ssu:SSU05_0627, ssk:SSUD12_1393, sst:SSUST3_0034, ssb:SSUBM407_1031, pyw:PYWP30_01139, cfu:CFU_0805, sst:SSUST3_0029, sst:SSUST3_0043, sst:SSUST3_0417, ssq:SSUD9_0038